Organism: Bos taurus
Category: Metabolite Pathway / Metabolic
Propagated by homology from SMP0016283

Summary:
A triglyceride (TG, triacylglycerol, TAG, or triacylglyceride) is an ester derived from glycerol and three fatty acids. Triglycerides are the main constituents of body fat in humans and other animals, as well as vegetable fat. They are also present in the blood to enable the bidirectional transference of adipose fat and blood glucose from the liver, and are a major component of human skin oils. (Wikipedia) De novo biosynthesis of triglycerides is also known as the phosphatidic acid pathway, and it is mainly associated with the liver and adipose tissue. All membrane-localized enzymes are coloured dark green in the image. First, dihydroxyacetone phosphate (or glycerone phosphate) from glycolysis is used by the cytosolic enzyme glycerol-3-phosphate dehydrogenase [NAD(+)] to synthesize sn-glycerol 3-phosphate. Second, the mitochondrial outer membrane enzyme glycerol-3-phosphate acyltransferase esterifies an acyl-group to the sn-1 position of sn-glycerol 3-phosphate to form 1-acyl-sn-glycerol 3-phosphate (lysophosphatidic acid or LPA). The next three steps are localized to the endoplasmic reticulum membrane. The enzyme 1-acyl-sn-glycerol-3-phosphate acyltransferase converts LPA into phosphatidic acid (1,2-diacyl-sn-glycerol 3-phosphate) by esterifying an acyl-group to the sn-2 position of the glycerol backbone. Next, magnesium-dependent phosphatidate phosphatase catalyzes the conversion of phosphatidic acid into diacylglycerol. Last, the enzyme diacylglycerol O-acyltransferase synthesizes triacylglycerol from diacylglycerol and a fatty acyl-CoA.

Proteins:
Glycerol-3-phosphate dehydrogenase [NAD(+)], cytoplasmic (GPD1, Q5EA88)

Metabolites:
Coenzyme A; DG(14:0/18:0/0:0); Dihydroxyacetone phosphate; Glycerol 3-phosphate; Hydrogen Ion; LysoPA(14:0/0:0); NAD; NADH; PA(14:0/18:0); Palmitoleyl-CoA; Phosphate; Stearoyl-CoA; Tetradecanoyl-CoA ; TG(14:0/18:0/16:1(9Z)); Water

Reactions among these elements:
1. Dihydroxyacetone phosphate + NADH => Glycerol 3-phosphate + NAD; enzyme: Glycerol-3-phosphate dehydrogenase [NAD(+)], cytoplasmic (GPD1)
2. Tetradecanoyl-CoA  + Glycerol 3-phosphate => Coenzyme A + LysoPA(14:0/0:0); enzyme: Glycerol-3-phosphate acyltransferase (GNPAT), glycerol-3-phosphate acyltransferase
3. LysoPA(14:0/0:0) + Stearoyl-CoA => Coenzyme A + PA(14:0/18:0); enzyme: 1-Acyl-sn-glycerol-3-phosphate acyltransferase (AGPAT1)
4. PA(14:0/18:0) + Water => DG(14:0/18:0/0:0) + Phosphate; enzyme: Phosphatidate phosphatase
5. DG(14:0/18:0/0:0) + Palmitoleyl-CoA => TG(14:0/18:0/16:1(9Z)) + Coenzyme A; enzyme: Diacylglycerol O-acyltransferase

References:
PMID 16305752, PMID 16276094, PMID 11860120, PMID 19393038, PMID 11827942, PMID 12077321

Pathway: De Novo Triacylglycerol Biosynthesis TG(14:0/18:0/16:1(9Z)) (SMP0151076)